One subsystem of EMBL GEMs Muribaculum intestinale YL27, a genome-scale metabolic model of Muribaculum intestinale YL27: 4 reactions and 2 genes.
The model file names no subsystems; reactions are grouped by the subsystem or pathway that their identifiers have in BiGG, VMH, KEGG or MetaCyc, so a group may be only a fragment of its pathway.

- Alpha-D-Galactose 1-phosphate + H+ + UTP <=> Diphosphate + UDPgalactose in the cytosol. Galactose 1 phosphate uridylyltransferase (EC 2.7.7.64), no gene assigned.
- H2O + Raffinose => D-Galactose + Sucrose in the cytosol. Raffinose galactohydrolase (EC 3.2.1.22), encoded by A4V02_RS09090.
- H2O + Tryptophanyl-beta-D-glucuronide => D-Glucuronate + H+ + L-Tryptophan in the cytosol. Beta-glucuronidase (tryptophanyl), encoded by A4V02_RS09215.
- L-Tryptophan + UDP-D-glucuronate <=> UDP + Tryptophanyl-beta-D-glucuronide in the cytosol. Glucuronosyltransferase (tryptophanyl), no gene assigned.

Genes: A4V02_RS09215, A4V02_RS09090

Subsystem: Galactose metabolism